One subsystem of Clostridium_sp__ASF356_SEED_model (gregmedlock/bagm), a genome-scale metabolic model of Clostridium sp. MD294: 3 reactions and 2 genes.
The model file names no subsystems; reactions are grouped by the subsystem or pathway that their identifiers have in BiGG, VMH, KEGG or MetaCyc, so a group may be only a fragment of its pathway.

reaction | equation | compartment | EC | gene rule | PMID
4-hydroxy-5-phenyltetrahydro-1,3-oxazin-2-one:NAD+ oxidoreductase | NAD + 4-Hydroxy-5-phenyltetrahydro-1,3-oxazin-2-one <-> NADH + H+ + 5-Phenyl-1,3-oxazinane-2,4-dione | cytosol_0 | 1.1.1.1 | fig|97138.36.peg.698 or fig|97138.36.peg.1975 | -
alcophosphamide:NAD+ oxidoreductase | NADH + H+ + Aldophosphamide <-> NAD + Alcophosphamide | cytosol_0 | 1.1.1.1 | fig|97138.36.peg.698 or fig|97138.36.peg.1975 | -
2-phenyl-1,3-propanediol monocarbamate:NAD+ oxidoreductase | NAD + 2-Phenyl-1,3-propanediol monocarbamate <-> NADH + H+ + 3-Carbamoyl-2-phenylpropionaldehyde | cytosol_0 | 1.1.1.1 | fig|97138.36.peg.1975 or fig|97138.36.peg.698 | -

Genes: fig|97138.36.peg.698, fig|97138.36.peg.1975

Subsystem: Drug metabolism - cytochrome P450